Folate biosynthesis - Altererythrobacter sp. N1
KEGG pathway altn00790
Organism: Altererythrobacter sp. N1 (Prokaryotes > Bacteria > Alphaproteobacteria > Altererythrobacter)
The steps and any description are KEGG's general ones. This genome's genes are matched to them by orthology.
Only part of this genome's gene assignments is listed here.
Class: Metabolism > Metabolism of cofactors and vitamins

PreQ1 biosynthesis, GTP => 7-Aminomethyl-7-deazaguanine (module M00988, partly present)
Step 1: GTP => Formamidopyrimidine nucleoside triphosphate. GTP + H2O <=> Formamidopyrimidine nucleoside triphosphate (R00428, EC 3.5.4.16). Catalysed by GTP cyclohydrolase IA: folE (LBX01_10795).
Step 2: Formamidopyrimidine nucleoside triphosphate => 2,5-Diaminopyrimidine nucleoside triphosphate. Formamidopyrimidine nucleoside triphosphate + H2O <=> 2,5-Diaminopyrimidine nucleoside triphosphate + Formate (R05046, EC 3.5.4.16). Catalysed by GTP cyclohydrolase IA: folE.
Step 3: 2,5-Diaminopyrimidine nucleoside triphosphate <=> 2,5-Diamino-6-(5'-triphosphoryl-3',4'-trihydroxy-2'-oxopentyl)-amino-4-oxopyrimidine (R05048, EC 3.5.4.16). Catalysed by GTP cyclohydrolase IA: folE.
Step 4: 2,5-Diamino-6-(5'-triphosphoryl-3',4'-trihydroxy-2'-oxopentyl)-amino-4-oxopyrimidine => 7,8-Dihydroneopterin 3'-triphosphate. 7,8-Dihydroneopterin 3'-triphosphate + H2O <=> 2,5-Diamino-6-(5'-triphosphoryl-3',4'-trihydroxy-2'-oxopentyl)-amino-4-oxopyrimidine (R04639, EC 3.5.4.16). Catalysed by GTP cyclohydrolase IA: folE.
Step 5: 7,8-Dihydroneopterin 3'-triphosphate => 6-Carboxy-5,6,7,8-tetrahydropterin. Reaction R09959.
Step 6: 6-Carboxy-5,6,7,8-tetrahydropterin => 7-Carboxy-7-carbaguanine. 6-Carboxy-5,6,7,8-tetrahydropterin <=> 7-Carboxy-7-carbaguanine + Ammonia (R10002, EC 4.3.99.3). Catalysed by 7-carboxy-7-deazaguanine synthase: LBX01_16380.
Step 7: 7-Carboxy-7-carbaguanine => 7-Cyano-7-carbaguanine. 2 ATP + Ammonia + 7-Carboxy-7-carbaguanine <=> 2 AMP + 2 Diphosphate + 7-Cyano-7-carbaguanine (R09978, EC 6.3.4.20). Catalysed by 7-cyano-7-deazaguanine synthase: queC (LBX01_02495).
Step 8: 7-Cyano-7-carbaguanine => 7-Aminomethyl-7-carbaguanine. 7-Aminomethyl-7-carbaguanine + 2 NADP+ <=> 7-Cyano-7-carbaguanine + 2 NADPH + 2 H+ (R07605, EC 1.7.1.13). Catalysed by 7-cyano-7-deazaguanine reductase: queF (LBX01_14560).

Further reactions
  7,8-Dihydroneopterin 3'-triphosphate => 7,8-Dihydroneopterin. 7,8-Dihydroneopterin 3'-triphosphate + 3 H2O <=> 7,8-Dihydroneopterin + 3 Orthophosphate (R04620, EC 3.1.3.1). Catalysed by alkaline phosphatase D: LBX01_02915.
  6-(Hydroxymethyl)-7,8-dihydropterin => 6-Hydroxymethyl-7,8-dihydropterin diphosphate. ATP + 6-(Hydroxymethyl)-7,8-dihydropterin <=> AMP + 6-Hydroxymethyl-7,8-dihydropterin diphosphate (R03503, EC 2.7.6.3). Catalysed by 2-amino-4-hydroxy-6-hydroxymethyldihydropteridine diphosphokinase: folK (LBX01_07070).
  6-(Hydroxymethyl)-7,8-dihydropterin => Dihydropteroate. 6-(Hydroxymethyl)-7,8-dihydropterin + 4-Aminobenzoate <=> Dihydropteroate + H2O (R03066, EC 2.5.1.15). Catalysed by dihydropteroate synthase: folP (LBX01_14020).
  6-Hydroxymethyl-7,8-dihydropterin diphosphate => Dihydropteroate. 6-Hydroxymethyl-7,8-dihydropterin diphosphate + 4-Aminobenzoate <=> Diphosphate + Dihydropteroate (R03067, EC 2.5.1.15). Catalysed by dihydropteroate synthase: folP.
  GTP => 2,5-Diamino-6-(5-phospho-D-ribosylamino)pyrimidin-4(3H)-one. GTP + 4 H2O <=> Formate + 2,5-Diamino-6-(5-phospho-D-ribosylamino)pyrimidin-4(3H)-one + 2 Orthophosphate (R00425, EC 3.5.4.25). Catalysed by GTP cyclohydrolase II: ribA (LBX01_02620); 3,4-dihydroxy 2-butanone 4-phosphate synthase / GTP cyclohydrolase II: ribB (LBX01_13935).
  GTP => (8S)-3',8-Cyclo-7,8-dihydroguanosine 5'-triphosphate. GTP + S-Adenosyl-L-methionine + Reduced acceptor <=> (8S)-3',8-Cyclo-7,8-dihydroguanosine 5'-triphosphate + 5'-Deoxyadenosine + L-Methionine + Acceptor (R09394, EC 4.1.99.22). Catalysed by GTP 3',8-cyclase: moaA (LBX01_13830).
  (8S)-3',8-Cyclo-7,8-dihydroguanosine 5'-triphosphate => Precursor Z. (8S)-3',8-Cyclo-7,8-dihydroguanosine 5'-triphosphate + H2O <=> Precursor Z + Diphosphate (R11372, EC 4.6.1.17). Catalysed by cyclic pyranopterin monophosphate synthase: moaC (LBX01_12020).
  Molybdopterin => Adenylated molybdopterin. ATP + Molybdopterin <=> Diphosphate + Adenylated molybdopterin (R09726, EC 2.7.7.75). Catalysed by molybdopterin adenylyltransferase: moaB (LBX01_11655).
  Tetrahydrobiopterin => 4a-Hydroxytetrahydrobiopterin. L-Phenylalanine + Tetrahydrobiopterin + Oxygen <=> L-Tyrosine + 4a-Hydroxytetrahydrobiopterin (R07211, EC 1.14.16.1). Catalysed by phenylalanine-4-hydroxylase: phhA (LBX01_02680).
  4a-Hydroxytetrahydrobiopterin => Dihydrobiopterin. 4a-Hydroxytetrahydrobiopterin <=> Dihydrobiopterin + H2O (R04734, EC 4.2.1.96). Catalysed by 4a-hydroxytetrahydrobiopterin dehydratase: LBX01_09200.
  Chorismate => 4-Amino-4-deoxychorismate. Chorismate + L-Glutamine <=> 4-Amino-4-deoxychorismate + L-Glutamate (R01716, EC 2.6.1.85). Catalysed by para-aminobenzoate synthetase / 4-amino-4-deoxychorismate lyase: pabB (LBX01_02580).
  4-Amino-4-deoxychorismate => 4-Aminobenzoate. 4-Amino-4-deoxychorismate <=> 4-Aminobenzoate + Pyruvate (R05553, EC 4.1.3.38). Catalysed by para-aminobenzoate synthetase / 4-amino-4-deoxychorismate lyase: pabB.
